AGORA2 Staphylococcus aureus subsp aureus USA300 TCH959: Purine synthesis
Organism: Staphylococcus aureus subsp aureus USA300 TCH959
11 reactions and 12 genes.

1. adenylsuccinate lyase (ADSL1r), EC 4.3.2.2
   N6-(1,2-Dicarboxyethyl)-AMP <-> AMP + Fumarate  (cytosol)
   Genes: HMPREF0776_RS12585

2. adenylosuccinate lyase (ADSL2r), EC 4.3.2.2
   (S)-2-[5-Amino-1-(5-phospho-D-ribosyl)imidazole-4-carboxamido]succinate <-> 5-Amino-1-(5-Phospho-D-ribosyl)imidazole-4-carboxamide + Fumarate  (cytosol)
   Genes: HMPREF0776_RS12585

3. Phosphoribosylaminoimidazolecarboxamide Formyltransferase (AICART), EC 2.1.2.3
   10-Formyltetrahydrofolate + 5-Amino-1-(5-Phospho-D-ribosyl)imidazole-4-carboxamide <-> 5-Formamido-1-(5-phospho-D-ribosyl)imidazole-4-carboxamide + 5,6,7,8-Tetrahydrofolate  (cytosol)
   Genes: HMPREF0776_RS02870 and HMPREF0776_RS02870

4. IMP Cyclohydrolase (IMPC), EC 2.1.2.3, 3.5.4.10
   H2O + IMP <-> 5-Formamido-1-(5-phospho-D-ribosyl)imidazole-4-carboxamide  (cytosol)
   Genes: HMPREF0776_RS02870 and HMPREF0776_RS02870

5. Glutamine Phosphoribosyldiphosphate Amidotransferase (GLUPRT), EC 2.4.2.14
   L-glutamine + H2O + 5-Phospho-alpha-D-ribose 1-diphosphate -> L-glutamate + Diphosphate + 5-Phospho-beta-D-ribosylamine  (cytosol)
   Genes: HMPREF0776_RS02855

6. phosphoribosylglycinamide synthetase (PRAGS), EC 6.3.4.13
   ATP + Glycine + 5-Phospho-beta-D-ribosylamine -> ADP + N1-(5-Phospho-D-ribosyl)glycinamide + H+ + phosphate  (cytosol)
   Genes: HMPREF0776_RS02875

7. phosphoribosylglycinamide formyltransferase, irreversible (GARFTi), EC 2.1.2.2
   10-Formyltetrahydrofolate + N1-(5-Phospho-D-ribosyl)glycinamide -> N2-Formyl-N1-(5-phospho-D-ribosyl)glycinamide + H+ + 5,6,7,8-Tetrahydrofolate  (cytosol)
   Genes: HMPREF0776_RS02865

8. Phosphoribosylformylglycinamidine Synthase (PRFGS), EC 6.3.5.3
   ATP + N2-Formyl-N1-(5-phospho-D-ribosyl)glycinamide + L-glutamine + H2O -> ADP + 2-(Formamido)-N1-(5-phospho-D-ribosyl)acetamidine + L-glutamate + H+ + phosphate  (cytosol)
   Genes: HMPREF0776_RS02850 and HMPREF0776_RS02840 and HMPREF0776_RS02845

9. phosphoribosylaminoimidazole synthase (PRAIS), EC 6.3.3.1
   ATP + 2-(Formamido)-N1-(5-phospho-D-ribosyl)acetamidine -> ADP + 5-amino-1-(5-phospho-D-ribosyl)imidazole + 2 H+ + phosphate  (cytosol)
   Genes: HMPREF0776_RS02860

10. Phosphoribosylaminoimidazole carboxylase (AIRC4), EC 4.1.1.21
   5-amino-1-(5-phospho-D-ribosyl)imidazole + ATP + Bicarbonate -> 5-amino-1-(5-phospho-D-ribosyl)imidazole-4-carboxylate + ADP + H+ + phosphate  (cytosol)
   Genes: HMPREF0776_RS02830 and HMPREF0776_RS02825

11. phosphoribosylaminoimidazolesuccinocarboxamide synthase (PRASCSi), EC 6.3.2.6
   5-amino-1-(5-phospho-D-ribosyl)imidazole-4-carboxylate + L-aspartate + ATP -> (S)-2-[5-Amino-1-(5-phospho-D-ribosyl)imidazole-4-carboxamido]succinate + ADP + H+ + phosphate  (cytosol)
   Genes: HMPREF0776_RS02835

Genes: HMPREF0776_RS12585, HMPREF0776_RS02870, HMPREF0776_RS02830, HMPREF0776_RS02825, HMPREF0776_RS02865, HMPREF0776_RS02855, HMPREF0776_RS02875, HMPREF0776_RS02860, HMPREF0776_RS02835, HMPREF0776_RS02850, HMPREF0776_RS02840, HMPREF0776_RS02845